One subsystem of AGORA2 Campylobacter jejuni subsp jejuni LMG 23223, a genome-scale metabolic model of Campylobacter jejuni subsp jejuni LMG 23223, version 2.01: 3 reactions and 3 genes.

reaction | equation | compartment | EC | gene rule | PMID
6, 7-Dihydropteridine Reductase | 6,7-dihydrobiopterin + H+ + NADH => NAD+ + 5,6,7,8-tetrahydrobiopterin | cytosol | 1.5.1.34 | CJE104_RS0108395 or CJE104_RS05180 | -
GTP Cyclohydrolase I | GTP + H2O => 7,8-dihydroneopterin 3-triphosphate(4-) + Formate + H+ | cytosol | 3.5.4.16 | 889241.3.1419_1.peg | -
NADPH:6, 7-Dihydropteridine Oxidoreductase Ec:1.5.1.34 | 6,7-dihydrobiopterin + H+ + NADPH => NADP+ + 5,6,7,8-tetrahydrobiopterin | cytosol | - | CJE104_RS05180 or CJE104_RS0108395 | -

Subsystem: Tetrahydrobiopterin metabolism